model_spneumoniaeR6 (BioSystemsUM/biomeneco): Pentose phosphate pathway
Organism: an organism or community that the file does not name
15 reactions and 19 genes.

1. beta-D-Glucose6-phosphate+NADP+=>D-Glucono-1,5-lactone6-phosphate+NADPH+H+ (R02736_C3_in), EC 1.1.1.49
   NADP+ + beta-D-Glucose 6-phosphate => H+ + D-Glucono-1,5-lactone 6-phosphate + NADPH  (inlasmic)
   Genes: zwf
   KEGG R02736

2. D-Glucono-1,5-lactone6-phosphate+H2O=>6-Phospho-D-gluconate (R02035_C3_in), EC 3.1.1.31
   H2O + D-Glucono-1,5-lactone 6-phosphate => 6-Phospho-D-gluconate  (inlasmic)
   Genes: spr1358
   KEGG R02035

3. 6-Phospho-D-gluconate+NADP+=>D-Ribulose5-phosphate+CO2+NADPH+H+ (R01528_C3_in), EC 1.1.1.44
   NADP+ + 6-Phospho-D-gluconate => D-Ribulose 5-phosphate + H+ + NADPH + CO2  (inlasmic)
   Genes: gnd
   KEGG R01528

4. D-Ribulose5-phosphate<=>D-Ribose5-phosphate (R01056_C3_in)
   D-Ribulose 5-phosphate <=> D-Ribose 5-phosphate  (inlasmic)
   Genes: spr0731
   KEGG R01056

5. ATP+D-Ribose5-phosphate=>AMP+5-Phospho-alpha-D-ribose1-diphosphate (R01049_C3_in), EC 2.7.6.1
   ATP + D-Ribose 5-phosphate => 5-Phospho-alpha-D-ribose 1-diphosphate + AMP  (inlasmic)
   Genes: prsA or prs
   KEGG R01049

6. D-Ribose5-phosphate<=>alpha-D-Ribose1-phosphate (R01057_C3_in), EC 5.4.2.2, 5.4.2.7
   D-Ribose 5-phosphate <=> alpha-D-Ribose 1-phosphate  (inlasmic)
   Genes: pgm or deoB
   KEGG R01057

7. D-Ribose5-phosphate+D-Xylulose5-phosphate<=>Sedoheptulose7-phosphate+D-Glyceraldehyde3-phosphate (R01641_C3_in), EC 2.2.1.1
   D-Xylulose 5-phosphate + D-Ribose 5-phosphate <=> D-Glyceraldehyde 3-phosphate + Sedoheptulose 7-phosphate  (inlasmic)
   Genes: tktN or tktA or tktC
   KEGG R01641

8. beta-D-Fructose1,6-bisphosphate<=>Glyceronephosphate+D-Glyceraldehyde3-phosphate (R01070_C3_in), EC 4.1.2.13
   beta-D-Fructose 1,6-bisphosphate <=> D-Glyceraldehyde 3-phosphate + Glycerone phosphate  (inlasmic)
   Genes: fba
   KEGG R01070

9. beta-D-Fructose6-phosphate+D-Glyceraldehyde3-phosphate<=>D-Erythrose4-phosphate+D-Xylulose5-phosphate (R01830_C3_in), EC 2.2.1.1
   D-Glyceraldehyde 3-phosphate + beta-D-Fructose 6-phosphate <=> D-Erythrose 4-phosphate + D-Xylulose 5-phosphate  (inlasmic)
   Genes: tktN
   KEGG R01830

10. D-Ribulose5-phosphate<=>D-Xylulose5-phosphate (R01529_C3_in), EC 5.1.3.1
   D-Ribulose 5-phosphate <=> D-Xylulose 5-phosphate  (inlasmic)
   Genes: rpe
   KEGG R01529

11. Sedoheptulose7-phosphate+D-Glyceraldehyde3-phosphate<=>D-Erythrose4-phosphate+beta-D-Fructose6-phosphate (R01827_C3_in), EC 2.2.1.2
   D-Glyceraldehyde 3-phosphate + Sedoheptulose 7-phosphate <=> D-Erythrose 4-phosphate + beta-D-Fructose 6-phosphate  (inlasmic)
   Genes: talC
   KEGG R01827

12. ATP+beta-D-Fructose6-phosphate=>ADP+beta-D-Fructose1,6-bisphosphate (R04779_C3_in), EC 2.7.1.11
   beta-D-Fructose 6-phosphate + ATP => ADP + beta-D-Fructose 1,6-bisphosphate  (inlasmic)
   Genes: pfkA or fruB or lacC
   KEGG R04779

13. alpha-D-Glucose6-phosphate<=>beta-D-Fructose6-phosphate (R02740_C3_in), EC 5.3.1.9
   alpha-D-Glucose 6-phosphate <=> beta-D-Fructose 6-phosphate  (inlasmic)
   Genes: pgi
   KEGG R02740

14. 2-Deoxy-D-ribose5-phosphate<=>D-Glyceraldehyde3-phosphate+Acetaldehyde (R01066_C3_in), EC 4.1.2.4
   2-Deoxy-D-ribose 5-phosphate <=> D-Glyceraldehyde 3-phosphate + Acetaldehyde  (inlasmic)
   Genes: deoC
   KEGG R01066

15. 2-Deoxy-D-ribose1-phosphate<=>2-Deoxy-D-ribose5-phosphate (R02749_C3_in), EC 5.4.2.7
   2-Deoxy-D-ribose 1-phosphate <=> 2-Deoxy-D-ribose 5-phosphate  (inlasmic)
   Genes: deoB
   KEGG R02749